GDP-L-colitose biosynthesis in an organism or community that the file does not name
Subsystem of Prokaryote_Universal (emmamglass/reconstructor), a genome-scale metabolic model of an organism or community that the file does not name. It holds 7 reactions.
The model file names no subsystems; reactions are grouped by the subsystem or pathway that their identifiers have in BiGG, VMH, KEGG or MetaCyc, so a group may be only a fragment of its pathway.

- 2 H+ + GDP-4-dehydro-D-rhamnose ⇌ H2O + GDP-4-dehydro-3,6-dideoxy-alpha-D-mannose in the cytosol. RXN-8954, no gene assigned.
- H+ + GDP-4-dehydro-3,6-dideoxy-alpha-D-mannose + NADH-P-OR-NOP ⇌ GDP-L-colitose + NAD(P)+ in the cytosol. RXN-8955 (EC 1.1.1.356), no gene assigned.
- NADPH + H+ + GDP-4-dehydro-3,6-dideoxy-alpha-D-mannose ⇌ NADP + GDP-L-colitose in the cytosol. GDP-beta-L-colitose:NADP+ 4-oxidoreductase (5-epimerizing), no gene assigned.
- NADH + H+ + GDP-4-dehydro-3,6-dideoxy-alpha-D-mannose ⇌ NAD + GDP-L-colitose in the cytosol. GDP-beta-L-colitose:NAD+ 4-oxidoreductase (5-epimerizing) (EC 1.1.1.356), no gene assigned.
- H2O + 2-GDP-(2S,3S,6R)-3-hydroxy-5-imino-6-methyloxane ⇌ NH3 + GDP-4-dehydro-3,6-dideoxy-alpha-D-mannose in the cytosol. rxn42791_c, no gene assigned.
- L-Glutamate + GDP-4-dehydro-D-rhamnose → H2O + 2-Oxoglutarate + H+ + 2-GDP-(2S,3S,6R)-3-hydroxy-5-amino-6-methyl-3,6-dihydro-2H-pyran in the cytosol. rxn41620_c, no gene assigned.
- H+ + 2-GDP-(2S,3S,6R)-3-hydroxy-5-amino-6-methyl-3,6-dihydro-2H-pyran ⇌ 2-GDP-(2S,3S,6R)-3-hydroxy-5-imino-6-methyloxane in the cytosol. rxn46571_c, no gene assigned.